E. coli iJR904 (bioasp/meneco-pp): Membrane Lipid Metabolism
Organism: an organism or community that the file does not name
22 reactions.
The model file names no subsystems; reactions are grouped by the subsystem or pathway that their identifiers have in BiGG, VMH, KEGG or MetaCyc, so a group may be only a fragment of its pathway.

- 2 Acetyl-CoA <-> CoA + Acetoacetyl-CoA in the cytosol. Acetyl-CoA C-acetyltransferase (EC 2.3.1.9), no gene assigned.
- Butanoyl-CoA + FAD <-> FADH2 + Crotonoyl-CoA in the cytosol. Acyl-CoA dehydrogenase (butanoyl-CoA) (EC 1.3.3.6, 1.3.8.1, 1.3.8.7), no gene assigned.
- (S)-3-Hydroxybutanoyl-CoA <-> H2O + Crotonoyl-CoA in the cytosol. 3-hydroxyacyl-CoA dehydratase (3-hydroxybutanoyl-CoA) (EC 4.2.1.150, 4.2.1.17, 4.2.1.55), no gene assigned.
- FAD + Hexanoyl-CoA (n-C6:0CoA) <-> FADH2 + Trans-Hex-2-enoyl-CoA in the cytosol. Acyl-CoA dehydrogenase (hexanoyl-CoA) (EC 1.3.99.3), no gene assigned.
- (S)-3-Hydroxyhexanoyl-CoA <-> H2O + Trans-Hex-2-enoyl-CoA in the cytosol. 3-hydroxyacyl-CoA dehydratase (3-hydroxyhexanoyl-CoA) (EC 4.2.1.17, 4.2.1.74), no gene assigned.
- FAD + Octanoyl-CoA (n-C8:0CoA) <-> Trans-Oct-2-enoyl-CoA + FADH2 in the cytosol. Acyl-CoA dehydrogenase (octanoyl-CoA) (EC 1.3.3.6, 1.3.8.7, 1.3.8.8), no gene assigned.
- (S)-3-Hydroxyoctanoyl-CoA <-> Trans-Oct-2-enoyl-CoA + H2O in the cytosol. 3-hydroxyacyl-CoA dehydratase (3-hydroxyoctanoyl-CoA) (EC 4.2.1.17, 4.2.1.74), no gene assigned.
- Dodecanoyl-CoA (n-C12:0CoA) + FAD <-> FADH2 + Trans-Dodec-2-enoyl-CoA in the cytosol. Acyl-CoA dehydrogenase (dodecanoyl-CoA) (EC 1.3.3.6, 1.3.8.7, 1.3.8.8), no gene assigned.
- (S)-3-Hydroxydodecanoyl-CoA <-> H2O + Trans-Dodec-2-enoyl-CoA in the cytosol. 3-hydroxyacyl-CoA dehydratase (3-hydroxydodecanoyl-CoA) (EC 4.2.1.17, 4.2.1.74), no gene assigned.
- FAD + Palmitoyl-CoA (n-C16:0CoA) <-> FADH2 + Trans-Hexadec-2-enoyl-CoA in the cytosol. Acyl-CoA dehydrogenase (hexadecanoyl-CoA) (EC 1.3.3.6, 1.3.8.7, 1.3.8.8), no gene assigned.
- (S)-3-Hydroxyhexadecanoyl-CoA <-> Trans-Hexadec-2-enoyl-CoA + H2O in the cytosol. 3-hydroxyacyl-CoA dehydratase (3-hydroxyhexadecanoyl-CoA) (EC 4.2.1.17, 4.2.1.74), no gene assigned.
- FAD + Stearoyl-CoA (n-C18:0CoA) <-> FADH2 + Trans-Octadec-2-enoyl-CoA in the cytosol. Acyl-CoA dehydrogenase (octadecanoyl-CoA), no gene assigned.
- (S)-3-Hydroxydecanoyl-CoA <-> H2O + Trans-Dec-2-enoyl-CoA in the cytosol. 3-hydroxyacyl-CoA dehydratase (3-hydroxydecanoyl-CoA) (EC 4.2.1.17, 4.2.1.74), no gene assigned.
- (S)-3-Hydroxybutanoyl-CoA + NAD+ -> H+ + Acetoacetyl-CoA + NADH in the cytosol. 3-hydroxyacyl-CoA dehydrogenase (acetoacetyl-CoA) (EC 1.1.1.35), no gene assigned.
- (S)-3-Hydroxyhexanoyl-CoA + NAD+ -> H+ + NADH + 3-Oxohexanoyl-CoA in the cytosol. 3-hydroxyacyl-CoA dehydrogenase (3-oxohexanoyl-CoA) (EC 1.1.1.211, 1.1.1.35), no gene assigned.
- (S)-3-Hydroxyoctanoyl-CoA + NAD+ -> H+ + 3-Oxooctanoyl-CoA + NADH in the cytosol. 3-hydroxyacyl-CoA dehydrogenase (3-oxooctanoyl-CoA) (EC 1.1.1.211, 1.1.1.35), no gene assigned.
- (S)-3-Hydroxydodecanoyl-CoA + NAD+ -> H+ + 3-Oxododecanoyl-CoA + NADH in the cytosol. 3-hydroxyacyl-CoA dehydrogenase (3-oxododecanoyl-CoA) (EC 1.1.1.211, 1.1.1.35), no gene assigned.
- (S)-3-Hydroxytetradecanoyl-CoA + NAD+ -> H+ + 3-Oxotetradecanoyl-CoA + NADH in the cytosol. 3-hydroxyacyl-CoA dehydrogenase (3-oxotetradecanoyl-CoA) (EC 1.1.1.211, 1.1.1.35), no gene assigned.
- (S)-3-Hydroxyhexadecanoyl-CoA + NAD+ -> H+ + 3-Oxohexadecanoyl-CoA + NADH in the cytosol. 3-hydroxyacyl-CoA dehydrogenase (3-oxohexadecanoyl-CoA) (EC 1.1.1.211, 1.1.1.35), no gene assigned.
- (S)-3-Hydroxyoctadecanoyl-CoA + NAD+ -> H+ + 3oodcoa + NADH in the cytosol. 3-hydroxyacyl-CoA dehydrogenase (3-oxooctadecanoyl-CoA) (EC 1.1.1.35), no gene assigned.
- H+ + Malonyl-[acyl-carrier protein] -> CO2 + Acetyl-ACP in the cytosol. Malonyl-ACP decarboxylase (EC 2.3.1, 4.1.1.87), no gene assigned.
- Acetyl-ACP + H+ + Malonyl-[acyl-carrier protein] -> CO2 + ACP + Acetoacetyl-ACP in the cytosol. Beta-ketoacyl-ACP synthase (EC 2.3.1.-, 2.3.1.179, 2.3.1.180), no gene assigned.